pair8_60-340REF (csiro/PLUM): Reactions with no subsystem
Organism: Pseudomonas aeruginosa PAO1
38 reactions and 24 genes.

reaction | equation | compartment | EC | gene rule | PMID
ASPTA1: aspartate transaminase | 2-Oxoglutarate + L-Aspartate ⇌ L-Glutamate + Oxaloacetate | cytosol | - | aruH [PA4976] | -
MAT6: Myristoyl-[acyl-carrier protein] synthase | NADH + Tetradecenoyl-ACP (n-C14:1ACP) + H+ → Myristoyl-ACP (n-C14:0ACP) + NAD+ | cytosol | - | fabI [PA1806] | -
MCMAT7: Tetradecanoyl-[acyl-carrier-protein]:malonyl-[acyl-carrier-protein]  C-acyltransferase | H+ + Malonyl-[acyl-carrier protein] + Myristoyl-ACP (n-C14:0ACP) → 3-Oxohexadecanoyl-[acp] + acyl carrier protein + CO2 | cytosol | - | fabB [PA1609] | -
NNAT: nicotinate-nucleotide adenylyltransferase | Nicotinate D-ribonucleotide + ATP + H+ → Deamino-NAD+ + Diphosphate | cytosol | - | nadD [PA4006] | -
MCMAT5: Decanoyl-[acyl-carrier protein]:malonyl-[acyl-carrier-protein] C-acyltransferase | Decanoyl-[acyl-carrier protein] + Malonyl-[acyl-carrier protein] + H+ → 3-Oxododecanoyl-[acyl-carrier protein] + acyl carrier protein + CO2 | cytosol | - | fabB [PA1609] | -
PA_UACAT: acyl-[acyl-carrier-protein]-UDP-N-acetylglucosamine O-acyltransferase | (3R)-3-Hydroxydecanoyl-[acyl-carrier protein] + UDP-N-acetyl-D-glucosamine → UDP-3-O-(3OH-C10:0)-N-acetylglucosamine + acyl carrier protein | cytosol | - | lpxA [PA3644] | -
HHDHL7: (3R)-3-Hydroxypalmitoyl-[acyl-carrier-protein] hydro-lyase | (3R)-3-Hydroxypalmitoyl-[acyl-carrier protein] → Hexadecenoyl-ACP (n-C16:1ACP) + H2O | cytosol | - | fabA [PA1610] or fabZ [PA3645] | -
12DAG3Ps_PA: 1,2-diacyl-sn-glycerol 3-phosphate synthesis | 0.5 sn-Glycerol 3-phosphate + 0.03 Octadecanoyl-ACP (n-C18:0ACP) + 0.33 Palmitoyl-ACP (n-C16:0ACP) + 0.51 trans-Octadec-2-enoyl-[acyl-carrier-protein] + 0.13 Hexadecenoyl-ACP (n-C16:1ACP) → 0.01 1,2-Diacyl-sn-glycerol 3-phosphate + acyl carrier protein | cytosol | - | lptA [PA0005] and plsB [PA3673] | -
PHCYTr_PA: phosphatidate cytidylyltransferase reversible | 0.02 1,2-Diacyl-sn-glycerol 3-phosphate + CTP + H+ ⇌ 0.02 CDPdiacylglycerol + Diphosphate | cytosol | - | cdsA [PA3651] | -
HODHL8: (3R)-3-Hydroxyoctadecanoyl-[acyl-carrier-protein] hydro-lyase | (3R)-3-Hydroxyoctadecanoyl-[acyl-carrier protein] → trans-Octadec-2-enoyl-[acyl-carrier-protein] + H2O | cytosol | - | fabA [PA1610] or fabZ [PA3645] | -
PRMICIi: 1-(5-phosphoribosyl)-5-[(5-phosphoribosylamino)methylideneamino)imidazole-4-carboxamide isomerase (irreversible) | 1-(5-Phosphoribosyl)-5-[(5-phosphoribosylamino)methylideneamino]imidazole-4-carboxamide → 5-[(5-phospho-1-deoxyribulos-1-ylamino)methylideneamino]-1-(5-phosphoribosyl)imidazole-4-carboxamide | cytosol | - | hisA [PA5141] | -
HBUR1: (3R)-3-Hydroxybutanoyl-[acyl-carrier protein]:NADP+ oxidoreductase | Acetoacetyl-ACP + H+ + NADPH → (3R)-3-Hydroxybutanoyl-[acyl-carrier protein] + NADP+ | cytosol | - | PA1827 or PA4148 or PA4162 or PA3106 or PA3106 or PA4786 or PA5524 or fabG [PA2967] | -
HBUHL1: (3R)-3-Hydroxybutanoyl-[acyl-carrier-protein] hydro-lyase | (3R)-3-Hydroxybutanoyl-[acyl-carrier protein] → But-2-enoyl-[acyl-carrier protein] + H2O | cytosol | - | fabA [PA1610] or fabZ [PA3645] | -
BTMAT1: Butyryl-[acyl-carrier protein]:malonyl-CoA C-acyltransferase | But-2-enoyl-[acyl-carrier protein] + H+ + NADH → Butyryl-[acyl-carrier protein] + NAD+ | cytosol | - | fabI [PA1806] | -
PA_CORE2s: heptosyltransferase II | Pseudomonas aeruginosa LPS core precursor 1 + KDO2-lipidA + ADP-L-glycero-D-manno-heptose → Pseudomonas aeruginosa LPS core precursor 2 + KDO2-lipidA + ADP | cytosol | - | waaF [PA5012] | -
PGPPH_PA: Phosphatidylglycerophosphate phosphohydrolase | 0.02 phosphatidylglycerophosphate + H2O → 0.02 phosphatidylglycerol + Phosphate | cytosol | - | pgpA [PA4050] | -
PA_TDSK: Pseudomonas Tetraacyldisaccharide 4'kinase | Pseudomonas Lipid A Disaccharide + ATP → Pseudomonas aeruginosa Lipid A precursor + ADP + H+ | cytosol | - | lpxK [PA2981] | -
PA_CORE5s: L-rhamnotransferase | Pseudomonas aeruginosa LPS core precursor 4 + KDO2-lipidA + 2 dTDP-6-deoxy-L-mannose → Pseudomonas aeruginosa LPS core precursor 5 + KDO2-lipidA + 2 dTDP | cytosol | - | - | -
PA_CORE6s: b-D-glucosyltransferase | Pseudomonas aeruginosa LPS core precursor 5 + KDO2-lipidA + UDPglucose → UDP + Pseudomonas aeruginosa LPS core precursor 6 + KDO2-lipidA | cytosol | - | waaG [PA5010] | -
PA_CORE7s: Pseudomonas aeruginosa LPS lumped 2,4,and 6 heptokinases | Pseudomonas aeruginosa LPS core precursor 6 + KDO2-lipidA + 3 ATP → Pseudomonas aeruginosa LPS core precursor 7 + KDO2-lipidA + 3 ADP + 3 H+ | cytosol | - | waaP [PA5009] and PA5008 | -
NIT_n1p4: NIT n1p4 | 8 Ferredoxin (reduced) 2[4Fe-4S] + Nitrogen + 32 ATP + 32 H2O → 8 Ferredoxin (oxidized) 2[4Fe-4S] + Hydrogen + 32 ADP + 6 H+ + 2 Ammonium + 32 Phosphate | cytosol | - | - | -
r0800: Virtual reaction/potential definition | 7 S-Adenosyl-L-methionine + 2 H2O → 6 Activated methyl group + 7 S-Adenosyl-L-homocysteine + CO2 + 7 H+ | cytosol | - | - | -
UP4UH1: Up4Uhydrolase,asymmetrically | P1,P4-Bis(5-uridyl)tetraphosphate + H2O → UMP C9H11N2O9P + UTP C9H11N2O15P3 + 2 H+ | cytosol | - | - | -
RE2862C: RE2862 | 5 Cervonic acid, C22:6 n-3 + 7 O2 → 4 16-peroxy-docosahexaenoate + 20-hydroperoxy-H4-neuroprostane + 2 H2O | cytosol | - | - | -
FTR: Ferredoxin thioredoxin reductase | 2 Reduced ferredoxin + 2 H+ + Oxidized thioredoxin → 2 Oxidized ferredoxin + Reduced thioredoxin | cytosol | 1.8.7.2 | - | -
CDIPTr_16_0_18_4: Phosphatidylinositol synthase(plasmodium,C16:0,C18:1) | CDP diacylglycerol(plasmodium,C16:0,C18:1) + Myo-Inositol → Phosphatidyl inositol(plasmodium,C16:0,C18:1) + CMP C9H12N3O8P + H+ | cytosol | - | - | -
DOGULND: 3-DEHYDRO-L-GULONATE-2-DEHYDROGENASE-RXN | 2,3-Dioxo-L-gulonate + H+ + NADPH → 3-Dehydro-L-gulonate + NADP+ | cytosol | - | - | -
HMR_9807: 5-Phosphonooxy-L-Lysine Phospho-Lyase | 5-Phosphonooxy-L-Lysine + H2O → L 2 Aminoadipate 6 semialdehyde C6H11NO3 + Ammonium + Phosphate | cytosol | - | - | -
CHDLDH: CYCLOHEXADIENYL-DEHYDROGENASE-RXN | L-Tyrosine + CO2 + NADH → L-Arogenate + NAD+ | cytosol | - | - | -
PDX5PSc: Pyrodoxine-5-phosphate synthase c | 3-Amino-2-oxopropyl phosphate + 1-deoxy-D-xylulose 5-phosphate → Pyridoxine 5'-phosphate + 2 H2O + H+ + Phosphate | cytosol | - | - | -
ACPSc: Acyl carrier protein phosphodiesterase | Acyl carrier protein + H2O → Apoprotein + H+ + Pantetheine 4'-phosphate | cytosol | - | - | -
DAGK_18_1_18_1: Diacylglycerol Kinase(C18:1,C18:1) | Diacylglycerol(plasmodium,C18:1,C18:1) + ATP → Phosphatidic acid(plasmodium,C18:1,C18:1) + ADP + H+ | cytosol | - | - | -
FGFT | N2-Formyl-N1-(5-phospho-D-ribosyl)glycinamide + 3 H+ + 5,6,7,8-Tetrahydrofolate → 5,10-Methenyltetrahydrofolate + N1-(5-Phospho-D-ribosyl)glycinamide + H2O | cytosol | - | - | -
EDTXSB1: Endotoxin Synthesis  lauroyl transferase | Dodecanoyl-ACP (n-C12:0ACP) + KDO(2)-lipid IV(A) with laurate → KDO 2 lipid A with laurate C108H192N2O39P2 + acyl carrier protein | cytosol | - | - | -
MTAD: Methyl thioadenosine deaminase | 5-Methylthioadenosine + H2O + H+ → 5-Methylthioinosine + Ammonium | cytosol | - | - | -
CYTK2_2: Cytidylate kinase (dCMP) | ATP + CTP + DCMP C9H12N3O7P → ADP + CDP C9H12N3O11P2 + DCDP C9H12N3O10P2 | cytosol | - | - | -
RE2854C: RE2854 | 3 Cervonic acid, C22:6 n-3 + 5 H+ + 5 Superoxide anion → 3 8-peroxy-docosahexaenoate + 4 H2O | cytosol | - | - | -
PPAP_16_0_18_5: Phosphatidic acid phosphatase(C16:0,C18:2) | Phosphatidic acid(plasmodium,C16:0,C18:2) + H2O → Diacylglycerol(plasmodium,C16:0,C18:2) + Phosphate | cytosol | - | - | -